# Biosynthesis of various plant secondary metabolites - Staphylococcus aureus RF122
KEGG pathway sab00999
Organism: Staphylococcus aureus RF122 (Prokaryotes > Bacteria > Bacilli > Staphylococcus)
The steps and any description are KEGG's general ones. This genome's genes are matched to them by orthology.
Class: Metabolism > Biosynthesis of other secondary metabolites

Reactions
  L-Methionine => S-Adenosyl-L-methionine. Orthophosphate + Diphosphate + S-Adenosyl-L-methionine <=> ATP + L-Methionine + H2O (R00177, EC 2.5.1.6). Catalysed by S-adenosylmethionine synthetase: SAB1645c.
  3-Dehydroshikimate => 3,5-Dehydroshikimate. 3-Dehydroshikimate + NADP+ <=> 3,5-Dehydroshikimate + NADPH + H+ (R12885, EC 1.1.1.25). Catalysed by shikimate dehydrogenase: aroE (SAB1468c).
